Pathway: Biosynthesis of various antibiotics - Selenomonas sp. oral taxon 478
KEGG pathway sele00998
Organism: Selenomonas sp. oral taxon 478 (Prokaryotes > Bacteria > other Bacillota > Selenomonas)
Genes are placed on KEGG's reference pathway by orthology. The organism may not use every step.
Class: Metabolism > Biosynthesis of other secondary metabolites

Reactions:
* Anthraniloyl-CoA => 2-Methylquinolin-4-ol. Anthraniloyl-CoA + 2 Malonyl-CoA <=> 2-Methylquinolin-4-ol + 3 CO2 + 3 CoA (R12049, EC 2.3.1.-). Catalysed by acyl carrier protein: ADJ74_00490.
* Phosphoenolpyruvate <=> 3-Phosphonopyruvate (R00661, EC 5.4.2.9). Catalysed by phosphoenolpyruvate phosphomutase / 2-hydroxyethylphosphonate cytidylyltransferase: ADJ74_04700.
* 3-Phosphonopyruvate => Phosphonoacetaldehyde. 3-Phosphonopyruvate <=> Phosphonoacetaldehyde + CO2 (R04053, EC 4.1.1.82). Catalysed by phosphonopyruvate decarboxylase: ADJ74_04655.
* 2-Hydroxyethylphosphonate => Cytidine 5'-{[hydroxy(2-hydroxyethyl)phosphonoyl]phosphate}. 2-Hydroxyethylphosphonate + CTP <=> Cytidine 5'-{[hydroxy(2-hydroxyethyl)phosphonoyl]phosphate} + Diphosphate (R12498, EC 2.7.7.104). Catalysed by phosphoenolpyruvate phosphomutase / 2-hydroxyethylphosphonate cytidylyltransferase: ADJ74_04700.
